Cardiolipin Biosynthesis CL(10:0/15:1(9Z)/15:1(9Z)/24:1(9Z)) (PW005056)

Organism: Saccharomyces cerevisiae S288C
Source: YMDB

Proteins
Probable 1-acyl-sn-glycerol-3-phosphate acyltransferase (SLC1, YDL052C, P33333); Glycerol-3-phosphate O-acyltransferase 1 (GPT1, YBL011W, P32784); Glycerol-3-phosphate O-acyltransferase 2 (GPT2, YKR067W, P36148); Lysophospholipid acyltransferase (ALE1, YOR175C, Q08548); CDP-diacylglycerol--glycerol-3-phosphate 3-phosphatidyltransferase (PGS1, YCL004W, P25578); Phosphatidate cytidylyltransferase (CDS1, YBR029C, P38221); Cardiolipin synthase (CRD1, YDL142C, Q07560); Lipase 5 (TGL5, YOR081C, Q12043); Lipase 4 (TGL4, YKR089C, P36165); Phosphatidylglycerophosphatase GEP4, mitochondrial (GEP4, YHR100C, P38812); Taz1p (N1NWI7); Cld1p (N1P9W4); Mitochondrial distribution and morphology protein 35 (MDM35, YKL053C-A, O60200); Mitochondrial distribution and morphology protein 10 (MDM10, YAL010C, P18409); Maintenance of mitochondrial morphology protein 1 (MMM1, YLL006W, P41800); Mitochondrial distribution and morphology protein 34 (MDM34, YGL219C, P53083); Phosphatidate cytidylyltransferase, mitochondrial (TAM41, YGR046W, P53230); Protein UPS1, mitochondrial (UPS1, YLR193C, Q05776); Lysophosphatidic acid:oleoyl-CoA acyltransferase 1 (LOA1, YPR139C, Q06508); Mitochondrial distribution and morphology protein 12 (MDM12, YOL009C, Q92328)

Metabolites
Coenzyme A; Glycerol 3-phosphate; Pyrophosphate; LPA(16:0/0:0); Cytidine triphosphate; Palmityl-CoA; Dihydroxyacetone phosphate; Cytidine monophosphate; NADPH; NADP; hexadec-2-enoyl-CoA; palmitoyl-CoA; hydron; water; phosphate; PA(16:0/16:1(9Z)); CL(10:0/15:1(9Z)/15:1(9Z)/24:1(9Z)); 1-MLCL(0:0/10:0/15:1(9Z)/15:1(9Z)); 2-MLCL(10:0/15:1(9Z)/15:1(9Z)/0:0); CDP-DG(10:0/15:1(9Z)); CDP-DG(15:1(9Z)/24:1(9Z)); PA(10:0/15:1(9Z)); PGP(16:0/16:0); PG(16:0/16:0); Glycerone phosphate

Reactions of these enzymes among the pathway's metabolites
1. PA(10:0/15:1(9Z)) + Hydrogen Ion + Cytidine triphosphate => Pyrophosphate + CDP-DG(10:0/15:1(9Z)); enzyme: Phosphatidate cytidylyltransferase (CDS1), Phosphatidate cytidylyltransferase, mitochondrial (TAM41)
2. CDP-DG(10:0/15:1(9Z)) + Glycerol 3-phosphate => PGP(16:0/16:0) + Hydrogen Ion + Cytidine monophosphate; enzyme: CDP-diacylglycerol--glycerol-3-phosphate 3-phosphatidyltransferase (PGS1)
3. PGP(16:0/16:0) + water => phosphate + PG(16:0/16:0); enzyme: Phosphatidylglycerophosphatase GEP4, mitochondrial (GEP4)
4. PG(16:0/16:0) + CDP-DG(15:1(9Z)/24:1(9Z)) => Cytidine monophosphate + Hydrogen Ion + CL(10:0/15:1(9Z)/15:1(9Z)/24:1(9Z)); enzyme: Cardiolipin synthase (CRD1)
5. CL(10:0/15:1(9Z)/15:1(9Z)/24:1(9Z)) => 1-MLCL(0:0/10:0/15:1(9Z)/15:1(9Z)); enzyme: Cld1p (N1P9W4)
6. 2-MLCL(10:0/15:1(9Z)/15:1(9Z)/0:0) => CL(10:0/15:1(9Z)/15:1(9Z)/24:1(9Z)); enzyme: Taz1p (N1NWI7)